# Fatty acid metabolism - Actomonas lomoniglobus
KEGG pathway slom01212
Organism: Actomonas lomoniglobus (Prokaryotes > Bacteria > Verrucomicrobiota > Actomonas)
Projected from a reference pathway through KEGG orthologs, so not all of it need apply to this organism.
Class: Pathway map

Fatty acid biosynthesis, elongation (module M00083, complete in this genome):
(1) Acetyl-[acyl-carrier protein] + Malonyl-[acyl-carrier protein] => Acetoacetyl-[acp]. Acetyl-[acyl-carrier protein] + Malonyl-[acyl-carrier protein] <=> Acetoacetyl-[acp] + CO2 + Acyl-carrier protein (R04355, EC 2.3.1.179, 2.3.1.41). Catalysed by 3-oxoacyl-[acyl-carrier-protein] synthase I: PXH66_11240, PXH66_19105, PXH66_19115; 3-oxoacyl-[acyl-carrier-protein] synthase II: fabF (PXH66_04495), fabF (PXH66_06460), PXH66_08130, PXH66_11635.
(2) Acetoacetyl-[acp] => (3R)-3-Hydroxybutanoyl-[acyl-carrier protein]. (3R)-3-Hydroxybutanoyl-[acyl-carrier protein] + NADP+ <=> Acetoacetyl-[acp] + NADPH + H+ (R04533, EC 1.1.1.100). Catalysed by 3-oxoacyl-[acyl-carrier protein] reductase: fabG (PXH66_06450), PXH66_10165, PXH66_15380, PXH66_17340.
(3) (3R)-3-Hydroxybutanoyl-[acyl-carrier protein] => But-2-enoyl-[acyl-carrier protein]. (3R)-3-Hydroxybutanoyl-[acyl-carrier protein] <=> But-2-enoyl-[acyl-carrier protein] + H2O (R04428, EC 4.2.1.59). Catalysed by 3-hydroxyacyl-[acyl-carrier-protein] dehydratase: PXH66_08150; UDP-3-O-[3-hydroxymyristoyl] N-acetylglucosamine deacetylase / 3-hydroxyacyl-[acyl-carrier-protein] dehydratase: PXH66_04690.
(4) But-2-enoyl-[acyl-carrier protein] => Butyryl-[acp]. Butyryl-[acp] + NAD+ <=> But-2-enoyl-[acyl-carrier protein] + NADH + H+ (R04429, EC 1.3.1.9). Catalysed by enoyl-[acyl-carrier protein] reductase I: PXH66_08155; enoyl-[acyl-carrier protein] reductase / trans-2-enoyl-CoA reductase (NAD+): PXH66_09840. Alternatively: Butyryl-[acp] + NADP+ <=> But-2-enoyl-[acyl-carrier protein] + NADPH + H+ (R04430, EC 1.3.1.10). Catalysed by enoyl-[acyl-carrier protein] reductase I: PXH66_08155.
(5) Butyryl-[acp] + Malonyl-[acyl-carrier protein] => 3-Oxohexanoyl-[acp]. Butyryl-[acp] + Malonyl-[acyl-carrier protein] <=> 3-Oxohexanoyl-[acp] + CO2 + Acyl-carrier protein (R04952, EC 2.3.1.179, 2.3.1.41). Catalysed by 3-oxoacyl-[acyl-carrier-protein] synthase I: PXH66_11240, PXH66_19105, PXH66_19115; 3-oxoacyl-[acyl-carrier-protein] synthase II: fabF, PXH66_08130, PXH66_11635.
(6) 3-Oxohexanoyl-[acp] => (3R)-3-Hydroxyhexanoyl-[acyl-carrier protein]. (3R)-3-Hydroxyhexanoyl-[acyl-carrier protein] + NADP+ <=> 3-Oxohexanoyl-[acp] + NADPH + H+ (R04953, EC 1.1.1.100). Catalysed by 3-oxoacyl-[acyl-carrier protein] reductase: fabG, PXH66_10165, PXH66_15380, PXH66_17340.
(7) (3R)-3-Hydroxyhexanoyl-[acyl-carrier protein] => trans-Hex-2-enoyl-[acp]. (3R)-3-Hydroxyhexanoyl-[acyl-carrier protein] <=> trans-Hex-2-enoyl-[acp] + H2O (R04954, EC 4.2.1.59). Catalysed by 3-hydroxyacyl-[acyl-carrier-protein] dehydratase: PXH66_08150; UDP-3-O-[3-hydroxymyristoyl] N-acetylglucosamine deacetylase / 3-hydroxyacyl-[acyl-carrier-protein] dehydratase: PXH66_04690.
(8) trans-Hex-2-enoyl-[acp] => Hexanoyl-[acp]. Hexanoyl-[acp] + NAD+ <=> trans-Hex-2-enoyl-[acp] + NADH + H+ (R04955, EC 1.3.1.9). Catalysed by enoyl-[acyl-carrier protein] reductase I: PXH66_08155; enoyl-[acyl-carrier protein] reductase / trans-2-enoyl-CoA reductase (NAD+): PXH66_09840. Alternatively: Hexanoyl-[acp] + NADP+ <=> trans-Hex-2-enoyl-[acp] + NADPH + H+ (R04956, EC 1.3.1.10). Catalysed by enoyl-[acyl-carrier protein] reductase I: PXH66_08155.
(9) Hexanoyl-[acp] + Malonyl-[acyl-carrier protein] => 3-Oxooctanoyl-[acp]. Hexanoyl-[acp] + Malonyl-[acyl-carrier protein] <=> 3-Oxooctanoyl-[acp] + CO2 + Acyl-carrier protein (R04957, EC 2.3.1.179, 2.3.1.41). Catalysed by 3-oxoacyl-[acyl-carrier-protein] synthase I: PXH66_11240, PXH66_19105, PXH66_19115; 3-oxoacyl-[acyl-carrier-protein] synthase II: fabF, PXH66_08130, PXH66_11635.
(10) 3-Oxooctanoyl-[acp] => (3R)-3-Hydroxyoctanoyl-[acyl-carrier protein]. (3R)-3-Hydroxyoctanoyl-[acyl-carrier protein] + NADP+ <=> 3-Oxooctanoyl-[acp] + NADPH + H+ (R04536, EC 1.1.1.100). Catalysed by 3-oxoacyl-[acyl-carrier protein] reductase: fabG, PXH66_10165, PXH66_15380, PXH66_17340.
(11) (3R)-3-Hydroxyoctanoyl-[acyl-carrier protein] => trans-Oct-2-enoyl-[acp]. (3R)-3-Hydroxyoctanoyl-[acyl-carrier protein] <=> trans-Oct-2-enoyl-[acp] + H2O (R04537, EC 4.2.1.59). Catalysed by 3-hydroxyacyl-[acyl-carrier-protein] dehydratase: PXH66_08150; UDP-3-O-[3-hydroxymyristoyl] N-acetylglucosamine deacetylase / 3-hydroxyacyl-[acyl-carrier-protein] dehydratase: PXH66_04690.
(12) trans-Oct-2-enoyl-[acp] => Octanoyl-[acp]. Octanoyl-[acp] + NAD+ <=> trans-Oct-2-enoyl-[acp] + NADH + H+ (R04958, EC 1.3.1.9). Catalysed by enoyl-[acyl-carrier protein] reductase I: PXH66_08155; enoyl-[acyl-carrier protein] reductase / trans-2-enoyl-CoA reductase (NAD+): PXH66_09840. Alternatively: Octanoyl-[acp] + NADP+ <=> trans-Oct-2-enoyl-[acp] + NADPH + H+ (R04959, EC 1.3.1.10). Catalysed by enoyl-[acyl-carrier protein] reductase I: PXH66_08155.
(13) Octanoyl-[acp] + Malonyl-[acyl-carrier protein] => 3-Oxodecanoyl-[acp]. Octanoyl-[acp] + Malonyl-[acyl-carrier protein] <=> 3-Oxodecanoyl-[acp] + CO2 + Acyl-carrier protein (R04960, EC 2.3.1.179, 2.3.1.41). Catalysed by 3-oxoacyl-[acyl-carrier-protein] synthase I: PXH66_11240, PXH66_19105, PXH66_19115; 3-oxoacyl-[acyl-carrier-protein] synthase II: fabF, PXH66_08130, PXH66_11635.
(14) 3-Oxodecanoyl-[acp] => (3R)-3-Hydroxydecanoyl-[acyl-carrier protein]. (3R)-3-Hydroxydecanoyl-[acyl-carrier protein] + NADP+ <=> 3-Oxodecanoyl-[acp] + NADPH (R04534, EC 1.1.1.100). Catalysed by 3-oxoacyl-[acyl-carrier protein] reductase: fabG, PXH66_10165, PXH66_15380, PXH66_17340.
(15) (3R)-3-Hydroxydecanoyl-[acyl-carrier protein] => trans-Dec-2-enoyl-[acp]. (3R)-3-Hydroxydecanoyl-[acyl-carrier protein] <=> trans-Dec-2-enoyl-[acp] + H2O (R04535, EC 4.2.1.59). Catalysed by 3-hydroxyacyl-[acyl-carrier-protein] dehydratase: PXH66_08150; UDP-3-O-[3-hydroxymyristoyl] N-acetylglucosamine deacetylase / 3-hydroxyacyl-[acyl-carrier-protein] dehydratase: PXH66_04690.
(16) trans-Dec-2-enoyl-[acp] => Decanoyl-[acp]. Decanoyl-[acp] + NAD+ <=> trans-Dec-2-enoyl-[acp] + NADH + H+ (R04961, EC 1.3.1.9). Catalysed by enoyl-[acyl-carrier protein] reductase I: PXH66_08155; enoyl-[acyl-carrier protein] reductase / trans-2-enoyl-CoA reductase (NAD+): PXH66_09840. Alternatively: Decanoyl-[acp] + NADP+ <=> trans-Dec-2-enoyl-[acp] + NADPH + H+ (R04962, EC 1.3.1.10). Catalysed by enoyl-[acyl-carrier protein] reductase I: PXH66_08155.
(17) Decanoyl-[acp] + Malonyl-[acyl-carrier protein] => 3-Oxododecanoyl-[acp]. Decanoyl-[acp] + Malonyl-[acyl-carrier protein] <=> 3-Oxododecanoyl-[acp] + CO2 + Acyl-carrier protein (R04963, EC 2.3.1.179, 2.3.1.41). Catalysed by 3-oxoacyl-[acyl-carrier-protein] synthase I: PXH66_11240, PXH66_19105, PXH66_19115; 3-oxoacyl-[acyl-carrier-protein] synthase II: fabF, PXH66_08130, PXH66_11635.
(18) 3-Oxododecanoyl-[acp] => (3R)-3-Hydroxydodecanoyl-[acyl-carrier protein]. (3R)-3-Hydroxydodecanoyl-[acyl-carrier protein] + NADP+ <=> 3-Oxododecanoyl-[acp] + NADPH + H+ (R04964, EC 1.1.1.100). Catalysed by 3-oxoacyl-[acyl-carrier protein] reductase: fabG, PXH66_10165, PXH66_15380, PXH66_17340.
(19) (3R)-3-Hydroxydodecanoyl-[acyl-carrier protein] => trans-Dodec-2-enoyl-[acp]. (3R)-3-Hydroxydodecanoyl-[acyl-carrier protein] <=> trans-Dodec-2-enoyl-[acp] + H2O (R04965, EC 4.2.1.59). Catalysed by 3-hydroxyacyl-[acyl-carrier-protein] dehydratase: PXH66_08150; UDP-3-O-[3-hydroxymyristoyl] N-acetylglucosamine deacetylase / 3-hydroxyacyl-[acyl-carrier-protein] dehydratase: PXH66_04690.
(20) trans-Dodec-2-enoyl-[acp] => Dodecanoyl-[acyl-carrier protein]. Dodecanoyl-[acyl-carrier protein] + NAD+ <=> trans-Dodec-2-enoyl-[acp] + NADH + H+ (R04724, EC 1.3.1.9). Catalysed by enoyl-[acyl-carrier protein] reductase I: PXH66_08155; enoyl-[acyl-carrier protein] reductase / trans-2-enoyl-CoA reductase (NAD+): PXH66_09840. Alternatively: Dodecanoyl-[acyl-carrier protein] + NADP+ <=> trans-Dodec-2-enoyl-[acp] + NADPH + H+ (R04725, EC 1.3.1.10). Catalysed by enoyl-[acyl-carrier protein] reductase I: PXH66_08155.
(21) Dodecanoyl-[acyl-carrier protein] + Malonyl-[acyl-carrier protein] => 3-Oxotetradecanoyl-[acp]. Dodecanoyl-[acyl-carrier protein] + Malonyl-[acyl-carrier protein] <=> 3-Oxotetradecanoyl-[acp] + CO2 + Acyl-carrier protein (R04726, EC 2.3.1.179, 2.3.1.41). Catalysed by 3-oxoacyl-[acyl-carrier-protein] synthase I: PXH66_11240, PXH66_19105, PXH66_19115; 3-oxoacyl-[acyl-carrier-protein] synthase II: fabF, PXH66_08130, PXH66_11635.
(22) 3-Oxotetradecanoyl-[acp] => (3R)-3-Hydroxytetradecanoyl-[acyl-carrier protein]. (3R)-3-Hydroxytetradecanoyl-[acyl-carrier protein] + NADP+ <=> 3-Oxotetradecanoyl-[acp] + NADPH + H+ (R04566, EC 1.1.1.100). Catalysed by 3-oxoacyl-[acyl-carrier protein] reductase: fabG, PXH66_10165, PXH66_15380, PXH66_17340.
(23) (3R)-3-Hydroxytetradecanoyl-[acyl-carrier protein] => trans-Tetradec-2-enoyl-[acp]. (3R)-3-Hydroxytetradecanoyl-[acyl-carrier protein] <=> trans-Tetradec-2-enoyl-[acp] + H2O (R04568, EC 4.2.1.59). Catalysed by 3-hydroxyacyl-[acyl-carrier-protein] dehydratase: PXH66_08150; UDP-3-O-[3-hydroxymyristoyl] N-acetylglucosamine deacetylase / 3-hydroxyacyl-[acyl-carrier-protein] dehydratase: PXH66_04690.
(24) trans-Tetradec-2-enoyl-[acp] => Tetradecanoyl-[acp]. Tetradecanoyl-[acp] + NAD+ <=> trans-Tetradec-2-enoyl-[acp] + NADH + H+ (R04966, EC 1.3.1.9). Catalysed by enoyl-[acyl-carrier protein] reductase I: PXH66_08155; enoyl-[acyl-carrier protein] reductase / trans-2-enoyl-CoA reductase (NAD+): PXH66_09840. Alternatively: Tetradecanoyl-[acp] + NADP+ <=> trans-Tetradec-2-enoyl-[acp] + NADPH + H+ (R04967, EC 1.3.1.10). Catalysed by enoyl-[acyl-carrier protein] reductase I: PXH66_08155.
(25) Tetradecanoyl-[acp] + Malonyl-[acyl-carrier protein] => 3-Oxohexadecanoyl-[acp]. Tetradecanoyl-[acp] + Malonyl-[acyl-carrier protein] <=> 3-Oxohexadecanoyl-[acp] + CO2 + Acyl-carrier protein (R04968, EC 2.3.1.179, 2.3.1.41). Catalysed by 3-oxoacyl-[acyl-carrier-protein] synthase I: PXH66_11240, PXH66_19105, PXH66_19115; 3-oxoacyl-[acyl-carrier-protein] synthase II: fabF, PXH66_08130, PXH66_11635.
(26) 3-Oxohexadecanoyl-[acp] => (3R)-3-Hydroxypalmitoyl-[acyl-carrier protein]. (3R)-3-Hydroxypalmitoyl-[acyl-carrier protein] + NADP+ <=> 3-Oxohexadecanoyl-[acp] + NADPH + H+ (R04543, EC 1.1.1.100). Catalysed by 3-oxoacyl-[acyl-carrier protein] reductase: fabG, PXH66_10165, PXH66_15380, PXH66_17340.
(27) (3R)-3-Hydroxypalmitoyl-[acyl-carrier protein] => trans-Hexadec-2-enoyl-[acp]. (3R)-3-Hydroxypalmitoyl-[acyl-carrier protein] <=> trans-Hexadec-2-enoyl-[acp] + H2O (R04544, EC 4.2.1.59). Catalysed by 3-hydroxyacyl-[acyl-carrier-protein] dehydratase: PXH66_08150; UDP-3-O-[3-hydroxymyristoyl] N-acetylglucosamine deacetylase / 3-hydroxyacyl-[acyl-carrier-protein] dehydratase: PXH66_04690.
(28) trans-Hexadec-2-enoyl-[acp] => Hexadecanoyl-[acp]. Hexadecanoyl-[acp] + NAD+ <=> trans-Hexadec-2-enoyl-[acp] + NADH + H+ (R04969, EC 1.3.1.9). Catalysed by enoyl-[acyl-carrier protein] reductase I: PXH66_08155; enoyl-[acyl-carrier protein] reductase / trans-2-enoyl-CoA reductase (NAD+): PXH66_09840. Alternatively: Hexadecanoyl-[acp] + NADP+ <=> trans-Hexadec-2-enoyl-[acp] + NADPH + H+ (R04970, EC 1.3.1.10). Catalysed by enoyl-[acyl-carrier protein] reductase I: PXH66_08155.

Fatty acid biosynthesis, initiation (module M00082, complete in this genome):
(1) Acetyl-CoA => Malonyl-CoA. ATP + Acetyl-CoA + HCO3- <=> ADP + Orthophosphate + Malonyl-CoA (R00742, EC 6.4.1.2). Catalysed by acetyl-CoA carboxylase, biotin carboxylase subunit: accC (PXH66_01040); acetyl-CoA carboxylase carboxyl transferase subunit alpha: PXH66_03660; acetyl-CoA carboxylase carboxyl transferase subunit beta: accD (PXH66_05600); acetyl-CoA carboxylase biotin carboxyl carrier protein: accB (PXH66_01045).
(2) Malonyl-CoA => Malonyl-[acyl-carrier protein]. Malonyl-CoA + Acyl-carrier protein <=> CoA + Malonyl-[acyl-carrier protein] (R01626, EC 2.3.1.39). Catalysed by [acyl-carrier-protein] S-malonyltransferase: fabD (PXH66_08375).
(3) From the substrate of step 1: Acetyl-CoA => Acetyl-[acyl-carrier protein]. Reaction R01624. No gene is listed for this step.
(4) Acetyl-[acyl-carrier protein] + Malonyl-[acyl-carrier protein] => Acetoacetyl-[acp]. Reaction R04355 (PXH66_11240, PXH66_19105, PXH66_19115, fabF, PXH66_08130, PXH66_11635), as in step 1 of module M00083.
- Alternative to steps 3-4: Acetyl-CoA + Malonyl-[acyl-carrier protein] => Acetoacetyl-[acp]. Acetyl-CoA + Malonyl-[acyl-carrier protein] <=> Acetoacetyl-[acp] + CoA + CO2 (R10707, EC 2.3.1.180). Catalysed by 3-oxoacyl-[acyl-carrier-protein] synthase III: PXH66_09960, PXH66_14605.

Further reactions:
- Hexadecanoyl-[acp] => 3-Oxostearoyl-[acp]. Hexadecanoyl-[acp] + Malonyl-[acyl-carrier protein] <=> 3-Oxostearoyl-[acp] + Acyl-carrier protein + CO2 (R07762, EC 2.3.1.179, 2.3.1.41). Catalysed by 3-oxoacyl-[acyl-carrier-protein] synthase I: PXH66_11240, PXH66_19105, PXH66_19115; 3-oxoacyl-[acyl-carrier-protein] synthase II: fabF, PXH66_08130, PXH66_11635.
- 3-Oxostearoyl-[acp] => (3R)-3-Hydroxyoctadecanoyl-[acyl-carrier protein]. 3-Oxostearoyl-[acp] + NADPH + H+ <=> (3R)-3-Hydroxyoctadecanoyl-[acyl-carrier protein] + NADP+ (R07763, EC 1.1.1.100). Catalysed by 3-oxoacyl-[acyl-carrier protein] reductase: fabG, PXH66_10165, PXH66_15380, PXH66_17340.
- (3R)-3-Hydroxyoctadecanoyl-[acyl-carrier protein] => (2E)-Octadecenoyl-[acp]. (3R)-3-Hydroxyoctadecanoyl-[acyl-carrier protein] <=> (2E)-Octadecenoyl-[acp] + H2O (R07764, EC 2.3.1.-, 4.2.1.-). Catalysed by 3-hydroxyacyl-[acyl-carrier-protein] dehydratase: PXH66_08150.
- (2E)-Octadecenoyl-[acp] => Octadecanoyl-[acyl-carrier protein]. (2E)-Octadecenoyl-[acp] + NADH + H+ <=> Octadecanoyl-[acyl-carrier protein] + NAD+ (R07765, EC 1.3.1.9). Catalysed by enoyl-[acyl-carrier protein] reductase I: PXH66_08155.
- Links Stearoyl-CoA and Oleoyl-CoA. Stearoyl-CoA + 2 Ferrocytochrome b5 + Oxygen + 2 H+ <=> Oleoyl-CoA + 2 Ferricytochrome b5 + 2 H2O (R02222, EC 1.14.19.1). Catalysed by stearoyl-CoA desaturase (Delta-9 desaturase): PXH66_06605, PXH66_16530.

Modules complete in this genome:
- Fatty acid biosynthesis, initiation (M00082)
- Fatty acid biosynthesis, elongation (M00083)
